One subsystem of KBase model GCF_000019665.1, a genome-scale metabolic model of Methylacidiphilum infernorum V4: 9 reactions and 6 genes.
The model file names no subsystems; reactions are grouped by the subsystem or pathway that their identifiers have in BiGG, VMH, KEGG or MetaCyc, so a group may be only a fragment of its pathway.

reaction | equation | compartment | EC | gene rule | PMID
acetyl-CoA:L-serine O-acetyltransferase | Acetyl-CoA + L-Serine => CoA + O-Acetyl-L-serine | cytosol | 2.3.1.30 | MINF_RS10830 | -
O3-acetyl-L-serine:hydrogen-sulfide 2-amino-2-carboxyethyltransferase | H2S + O-Acetyl-L-serine => Acetate + L-Cysteine | cytosol | 2.5.1.47, 2.5.1.65 | MINF_RS01015 | -
S-Adenosyl-L-homocysteine hydrolase | H2O + S-Adenosyl-homocysteine <=> Homocysteine + Adenosine | cytosol | 3.3.1.1 | MINF_RS02975 | -
5-Methyltetrahydropteroyltri-L-glutamate:L-homocysteine S-methyltransferase | Homocysteine + 5-Methyltetrahydropteroyltri-L-glutamate <=> L-Methionine + Tetrahydropteroyltri-L-glutamate | cytosol | 2.1.1.14 | MINF_RS01155 | -
ATP:L-methionine S-adenosyltransferase | H2O + ATP + L-Methionine => Phosphate + PPi + S-Adenosyl-L-methionine + H+ | cytosol | 2.5.1.6 | MINF_RS02970 | -
L-methionine:oxidized-thioredoxin S-oxidoreductase | H2O + L-Methionine + trdox <=> L-Methionine S-oxide + trdrd | cytosol | 1.8.4.13, 1.8.4.14 | MINF_RS04640 | -
5-Methyltetrahydrofolate:L-homocysteine S-methyltransferase | Homocysteine + 5-Methyltetrahydrofolate => L-Methionine + Tetrahydrofolate | cytosol | 2.1.1.13 | - | -
Acetyl-CoA:L-homoserine O-acetyltransferase | Acetyl-CoA + L-Homoserine => CoA + O-Acetyl-L-homoserine | cytosol | 2.3.1.31 | - | -
O-acetyl-L-homoserine:hydrogen sulfide S-(3-amino-3-carboxypropyl)transferase | H2S + O-Acetyl-L-homoserine => Acetate + Homocysteine | cytosol | 2.5.1.49, 4.2.99.10 | - | -

Genes: MINF_RS10830, MINF_RS01015, MINF_RS01155, MINF_RS02970, MINF_RS04640, MINF_RS02975

Subsystem: Cysteine and methionine metabolism